EMBL GEMs Prevotella bryantii B14: Central Metabolism
Organism: Prevotella bryantii B14
3 reactions and 5 genes.
The model file names no subsystems; reactions are grouped by the subsystem or pathway that their identifiers have in BiGG, VMH, KEGG or MetaCyc, so a group may be only a fragment of its pathway.

1. Fumarate reductase / succinate dehydrogenase (irreversible) (periplasmic, membrane potential dissipating) (FRD2rpp)
   Menaquinone 8 [cytosol] + Succinate [cytosol] + 2 H+ [periplasm] => Fumarate [cytosol] + 2 H+ [cytosol] + Menaquinol 8 [cytosol]
   Genes: WP_006282770.1 and WP_006282771.1 and WP_006282772.1

2. Inositol 2-dehydrogenase (INS2D), EC 1.1.1.18
   Myo-Inositol + NAD+ => H+ + NADH + 2-Inosose  (cytosol)
   Genes: WP_006282965.1

3. Pyruvate,phosphate dikinase. (PPDK), EC 2.7.9.1
   ATP + Phosphate + Pyruvate => AMP + H+ + Phosphoenolpyruvate + Diphosphate  (cytosol)
   Genes: WP_006282530.1